Path2Models BMID000000140333: Aminobenzoate degradation
Organism: Phycisphaera mikurensis (strain NBRC 102666 / KCTC 22515 / FYK2301M01)
4 reactions and 3 genes.
The model assigns no subsystems; reactions are grouped by the KEGG pathway of their KEGG reaction, so a group may be only a fragment of its pathway. Arrows are two-way because the pipeline did not curate directions.

- H2O + 4-nitrophenyl phosphate ⇌ H(+) + 4-nitrophenolate + phosphate in the intracellular. 4-Nitrophenyl phosphate phosphohydrolase (EC 3.1.3.1, 3.1.3.2, 3.1.3.41), encoded by PSMK_24910.
- 3 H(+) + NADH(2-) + anthranilate + dioxygen ⇌ CO(2) + NH4(+) + catechol + NAD(+) in the intracellular. Anthranilate,NADH:oxygen oxidoreductase (1,2-hydroxylating, deaminating, decarboxylating) (EC 1.14.12.1), encoded by PSMK_20850.
- 3 H(+) + anthranilate + dioxygen + NADPH ⇌ CO(2) + NH4(+) + catechol + NADP(+) in the intracellular. Anthranilate,NADPH:oxygen oxidoreductase (1,2-hydroxylating, deaminating, decarboxylating) (EC 1.14.12.1), encoded by PSMK_20850.
- H2O + Benzoyl phosphate ⇌ 2 H(+) + benzoate + phosphate in the intracellular. Benzoyl phosphate phosphohydrolase (EC 3.6.1.7), encoded by PSMK_30800.

Genes: PSMK_24910, PSMK_20850, PSMK_30800